One subsystem of Model Exported from COBRA Toolbox (duartetorreserick/Genome-scale_metabolic_reconstruction), a genome-scale metabolic model of an organism or community that the file does not name: 6 reactions and 7 genes.
The model file names no subsystems; reactions are grouped by the subsystem or pathway that their identifiers have in BiGG, VMH, KEGG or MetaCyc, so a group may be only a fragment of its pathway.

- H2O + 3-phospho-D-glycerate => phosphate + (R)-glycerate in the cytosol. 3-PHOSPHOGLYCERATE-PHOSPHATASE-RXN (EC 3.1.3.38), no gene assigned. KEGG R01511.
- L-serine => D-serine in the cytosol. 5.1.1.18-RXN, encoded by G_PHVUL.002G288200 [PHVUL.002G288200]. Rhea 10981; KEGG R00589.
- D-serine => pyruvate + ammonium in the cytosol. D-serine ammonia-lyase (EC 4.3.1.18), encoded by G_PHVUL.002G288200 [PHVUL.002G288200]. Rhea 13978; KEGG R00221.
- H2O + oxygen + glycine => ammonium + glyoxylate + hydrogen peroxide in the cytosol. 1.4.3.19-RXN, encoded by G_PHVUL.L001686 [PHVUL.L001686]. Rhea 11533; KEGG R00366.
- L-serine + (1S,2R)-1-C-(indol-3-yl)glycerol 3-phosphate <=> H2O + D-glyceraldehyde 3-phosphate + L-tryptophan in the cytosol. L-Serine hydro-lyase (adding indoleglycerol-phosphate) (EC 4.2.1.20), encoded by G_PHVUL.002G048100 [PHVUL.002G048100] or G_PHVUL.006G037600 [PHVUL.006G037600] or G_PHVUL.006G040500 [PHVUL.006G040500] or G_PHVUL.001G156200 [PHVUL.001G156200] or G_PHVUL.004G048300 [PHVUL.004G048300]. Rhea 10533; KEGG R02722.
- L-serine => pyruvate + ammonium in the cytosol. 4.3.1.17-RXN, encoded by G_PHVUL.002G288200 [PHVUL.002G288200]. Rhea 19170; KEGG R00220.

Genes: G_PHVUL.002G288200, G_PHVUL.L001686, G_PHVUL.002G048100, G_PHVUL.006G037600, G_PHVUL.006G040500, G_PHVUL.001G156200, G_PHVUL.004G048300

Subsystem: Glycine, serine and threonine metabolism